Biotin metabolism in Stutzerimonas stutzeri A1501
Subsystem of Pseudomonas_stutzeri_A1501__SEED_model (zhaoxin1010/zhaoxin), a genome-scale metabolic model of Stutzerimonas stutzeri A1501. It holds 3 reactions and 3 genes.
The model file names no subsystems; reactions are grouped by the subsystem or pathway that their identifiers have in BiGG, VMH, KEGG or MetaCyc, so a group may be only a fragment of its pathway.

reaction | equation | compartment | EC | gene rule | PMID
rxn02297_c0: 6-Carboxyhexanoyl-CoA:L-alanine C-carboxyhexanoyltransferase | H+ + Pimeloyl-CoA + L-Alanine → CO2 + 8-Amino-7-oxononanoate + CoA | cytosol_0 | 2.3.1.47 | fig|1111.5.peg.3565 | -
rxn02312_c0: S-Adenosyl-L-methionine:8-amino-7-oxononanoate aminotransferase | S-Adenosyl-L-methionine + 8-Amino-7-oxononanoate ⇌ S-Adenosyl-4-methylthio-2-oxobutanoate + 7-8-Diaminononanoate | cytosol_0 | 2.6.1.62 | fig|1111.5.peg.1618 | -
rxn02277_c0: 7,8-Diaminononanoate:carbon-dioxide cyclo-ligase | ATP + CO2 + 7-8-Diaminononanoate → Dethiobiotin + 3 H+ + Phosphate + ADP | cytosol_0 | 6.3.3.3 | fig|1111.5.peg.3562 | -

Genes: fig|1111.5.peg.3565, fig|1111.5.peg.3562, fig|1111.5.peg.1618